One subsystem of M_xanthus_V4_efflux_P_B_subtilis (BondonMickael/M_xanthus-E_coli-Predation), a genome-scale metabolic model of an organism or community that the file does not name: 19 reactions and 17 genes.
The model file names no subsystems; reactions are grouped by the subsystem or pathway that their identifiers have in BiGG, VMH, KEGG or MetaCyc, so a group may be only a fragment of its pathway.

reaction | equation | compartment | EC | gene rule | PMID
Dihydroneopterin triphosphate pyrophosphatase | 7,8-Dihydroneopterin 3'-triphosphate + H2O -> Dihydroneopterin phosphate + 2 H+ + PPi | cytosol | 3.6.1.-, 3.6.1.67 | MXAN_4215 | -
2-Amino-4-hydroxy-6-(erythro-1,2,3-trihydroxypropyl) dihydropteridine triphosphate hydrolase [c] | 7,8-Dihydroneopterin 3'-triphosphate + H2O <-> 2,5-Diamino-6-(5'-triphosphoryl-3',4'-trihydroxy-2'-oxopentyl)- amino-4-oxopyrimidine | cytosol | 3.5.4.16 | MXAN_2955 | -
2,5-Diaminopyrimidine nucleoside triphosphate mutase [c] | 2,5-Diaminopyrimidine nucleoside triphosphate <-> 2,5-Diamino-6-(5'-triphosphoryl-3',4'-trihydroxy-2'-oxopentyl)- amino-4-oxopyrimidine | cytosol | 3.5.4.16 | MXAN_2955 | -
2-Amino-4-hydroxy-6-(erythro-1,2,3-trihydroxypropyl) dihydropteridine triphosphate phosphohydrolase (alkaline optimum) [c] | 7,8-Dihydroneopterin 3'-triphosphate + 3 H2O -> Dihydroneopterin + 3 H+ + 3 Phosphate | cytosol | 3.1.3.1 | (MXAN_4457 and MXAN_1389) or MXAN_1389 or MXAN_1389 | -
2-amino-4-hydroxy-6-(D-erythro-1,2,3-trihydroxypropyl)-7,8-dihydropteridine glycolaldehyde-lyase [c] | Dihydroneopterin <-> 6-hydroxymethyl dihydropterin + Glycolaldehyde | cytosol | 4.1.2.25 | MXAN_4112 and MXAN_6878 | -
ATP:2-amino-4-hydroxy-6-hydroxymethyl-7,8-dihydropteridine 6'-pyrophosphotransferase [c] | 6-hydroxymethyl dihydropterin + ATP -> 2-Amino-4-hydroxy-6-hydroxymethyl-7-8-dihydropteridinediphosphate + AMP | cytosol | 2.7.6.3 | MXAN_5925 | -
2-amino-4-hydroxy-6-hydroxymethyl-7,8-dihydropteridine-diphosphate:4-aminobenzoate 2-amino-4-hydroxydihydropteridine-6-methenyltransferase [c] | 2-Amino-4-hydroxy-6-hydroxymethyl-7-8-dihydropteridinediphosphate + ABEE -> Dihydropteroate + H+ + PPi | cytosol | 2.5.1.15 | MXAN_4353 or MXAN_5925 | -
2-amino-4-hydroxy-6-hydroxymethyl-7,8-dihydropteridine:4-aminobenzoate 2-amino-4-hydroxydihydropteridine-6-methenyltransferase [c] | ABEE + 6-hydroxymethyl dihydropterin <-> Dihydropteroate + H2O | cytosol | 2.5.1.15 | MXAN_4353 or MXAN_5925 | -
7,8-dihydropteroate:L-glutamate ligase (ADP-forming) | ATP + Dihydropteroate + L-Glutamate -> ADP + Dihydrofolate + H+ + Phosphate | cytosol | 6.3.2.12, 6.3.2.17 | MXAN_2705 | -
chorismate:L-glutamine aminotransferase | Chorismate + L-Glutamine -> ADC + L-Glutamate | cytosol | 2.6.1.85 | MXAN_1589 and MXAN_1590 | -
4-amino-4-deoxychorismate pyruvate-lyase | ADC -> ABEE + H+ + Pyruvate | cytosol | 4.1.3.38 | MXAN_1588 | -
10-Formyltetrahydrofolate:L-glutamate ligase (ADP-forming) | 10-Formyltetrahydrofolate + ATP + L-Glutamate -> 10-Formyl-THF-L-glutamate + ADP + H+ + Phosphate | cytosol | 6.3.2.12, 6.3.2.17 | MXAN_2705 | -
Tetrahydrofolate:L-glutamate gamma-ligase (ADP-forming) | ATP + L-Glutamate + Tetrahydrofolate <-> ADP + H+ + Phosphate + THF-L-glutamate | cytosol | 6.3.2.17 | MXAN_2705 | -
GTP 8,9-hydrolase [c] | GTP + H2O -> Formamidopyrimidine nucleoside triphosphate | cytosol | 3.5.4.16 | MXAN_2955 | -
formamidopyrimidine nucleoside triphosphate amidohydrolase [c] | Formamidopyrimidine nucleoside triphosphate + H2O <-> 2,5-Diaminopyrimidine nucleoside triphosphate + Formate | cytosol | 3.5.4.16 | MXAN_2955 | -
7-aminomethyl-7-carbaguanine:NADP+ oxidoreductase [c] | 2 NADP + Base Q <-> 3 H+ + 2 NADPH + 7-Cyano-7-deazaguanine | cytosol | 1.7.1.13 | MXAN_6316 | -
7,8-dihydroneopterin 3'-triphosphate acetaldehyde-lyase (6-carboxy-5,6,7,8-tetrahydropterin and triphosphate-forming) [c] | 7,8-Dihydroneopterin 3'-triphosphate + H2O <-> 6-Carboxy-5,6,7,8-tetrahydropterin + Acetaldehyde + H+ + Triphosphate | cytosol | 4.1.2.50 | MXAN_6868 and MXAN_2834 | -
6-carboxy-5,6,7,8-tetrahydropterin ammonia-lyase | 6-Carboxy-5,6,7,8-tetrahydropterin + H+ -> 7-Carboxy-7-carbaguanine + NH3 | cytosol | 4.3.99.3 | MXAN_0478 | -
7-carboxy-7-carbaguanine:ammonia ligase (ADP-forming) | 7-Carboxy-7-carbaguanine + ATP + NH3 -> ADP + H2O + H+ + Phosphate + 7-Cyano-7-deazaguanine | cytosol | 6.3.4.20 | MXAN_6417 | -

Genes: MXAN_4353, MXAN_5925, MXAN_2705, MXAN_4112, MXAN_6878, MXAN_4215, MXAN_2955, MXAN_4457, MXAN_1389, MXAN_1588, MXAN_1589, MXAN_1590, MXAN_6316, MXAN_6417, MXAN_0478, MXAN_6868, MXAN_2834

Subsystem: Folate biosynthesis